Terpenoid backbone biosynthesis in Escherichia coli O44:H18 (strain 042 / EAEC)
Subsystem of Path2Models BMID000000142454, a genome-scale metabolic model of Escherichia coli O44:H18 (strain 042 / EAEC). It holds 16 reactions and 26 genes.
The model assigns no subsystems; reactions are grouped by the KEGG pathway of their KEGG reaction, so a group may be only a fragment of its pathway. Arrows are two-way because the pipeline did not curate directions.

1. Acetyl-CoA:acetyl-CoA C-acetyltransferase, EC 2.3.1.16, 2.3.1.9
   CoA + acetoacetyl-CoA(4-) <=> 2 acetyl-CoA(4-)  (intracellular)
   Genes: EC042_2465 or EC042_3042

2. 1-Deoxy-D-xylulose-5-phosphate pyruvate-lyase (carboxylating), EC 2.2.1.7
   H(+) + pyruvate + D-glyceraldehyde 3-phosphate <=> CO(2) + 1-deoxy-D-xylulose 5-phosphate(2-)  (intracellular)
   Genes: EC042_0458 or MetaCyc_GCV7_463_MONOMER

3. 1-Deoxy-D-xylulose-5-phosphate isomeroreductase, EC 1.1.1.267
   H(+) + NADPH + 1-deoxy-D-xylulose 5-phosphate(2-) <=> 2-C-methyl-D-erythritol 4-phosphate(2-) + NADP(+)  (intracellular)
   Genes: EC042_0171 or MetaCyc_GCV7_169_MONOMER

4. CTP: 2-C-Methyl-D-erythritol 4-phosphate cytidylyltransferase, EC 2.7.7.60
   H(+) + diphosphate(3-) + 4-CDP-2-C-methyl-D-erythritol(2-) <=> H(+) + 2-C-methyl-D-erythritol 4-phosphate(2-) + CTP(3-)  (intracellular)
   Genes: EC042_2941 or MetaCyc_GCV7_2980_MONOMER

5. dimethyallyl diphosphate:NADP+ oxidoreductase, EC 1.17.1.2
   Dimethylallyl diphosphate + H2O + NADP(+) <=> H(+) + NADPH + 1-hydroxy-2-methyl-2-(E)-butenyl 4-diphosphate  (intracellular)
   Genes: EC042_0031 or MetaCyc_GCV7_31_MONOMER

6. (E)-4-hydroxy-3-methylbut-2-en-1-yl-diphosphate:oxidized ferredoxin oxidoreductase (hydrating), EC 1.17.7.1
   H(+) + 2-C-methyl-D-erythritol 2,4-cyclic diphosphate(2-) + 2 reduced ferredoxin <=> 2 oxidized ferredoxin + H2O + 1-hydroxy-2-methyl-2-(E)-butenyl 4-diphosphate  (intracellular)
   Genes: EC042_2719 or MetaCyc_GCV7_2751_MONOMER

7. R08210, EC 1.17.1.2
   Dimethylallyl diphosphate + H2O + NAD(+) <=> H(+) + NADH(2-) + 1-hydroxy-2-methyl-2-(E)-butenyl 4-diphosphate  (intracellular)
   Genes: EC042_0031

8. isopentenyl-diphosphate:NAD(P)+ oxidoreductase, EC 1.17.1.2
   H2O + NADP(+) + Isopentenyl diphosphate <=> H(+) + NADPH + 1-hydroxy-2-methyl-2-(E)-butenyl 4-diphosphate  (intracellular)
   Genes: EC042_0031 or MetaCyc_GCV7_31_MONOMER

9. isopentenyl-diphosphate:NAD+ oxidoreductase, EC 1.17.1.2
   H2O + NAD(+) + Isopentenyl diphosphate <=> H(+) + NADH(2-) + 1-hydroxy-2-methyl-2-(E)-butenyl 4-diphosphate  (intracellular)
   Genes: EC042_0031

10. ATP:4-(Cytidine 5'-diphospho)-2-C-methyl-D-erythritol 2-phosphotransferase, EC 2.7.1.148
   H(+) + 4-CDP-2-C-methyl-D-erythritol 2-phosphate + ADP <=> 4-CDP-2-C-methyl-D-erythritol(2-) + ATP  (intracellular)
   Genes: EC042_1265 or MetaCyc_GCV7_1272_MONOMER

11. 2-Phospho-4-(cytidine 5'-diphospho)-2-C-methyl-D-erythritol CMP-lyase (cyclizing), EC 4.6.1.12
   4-CDP-2-C-methyl-D-erythritol 2-phosphate <=> 2-C-methyl-D-erythritol 2,4-cyclic diphosphate(2-) + CMP  (intracellular)
   Genes: EC042_2940 or MetaCyc_GCV7_2979_MONOMER

12. Isopentenyl-diphosphate delta3-delta2-isomerase, EC 5.3.3.2
   Dimethylallyl diphosphate <=> Isopentenyl diphosphate  (intracellular)
   Genes: EC042_3100 or EC042_pAA004 or MetaCyc_GCV7_4956_MONOMER or MetaCyc_GCV7_3138_MONOMER

13. GPPSYN-RXN, EC 2.5.1.1, 2.5.1.10, 2.5.1.29
   Dimethylallyl diphosphate + Isopentenyl diphosphate <=> Geranyl diphosphate + diphosphate(3-)  (intracellular)
   Genes: EC042_0459

14. Geranyl-diphosphate:isopentenyl-diphosphate geranyltrans-transferase, EC 2.5.1.1, 2.5.1.10, 2.5.1.29
   Geranyl diphosphate + Isopentenyl diphosphate <=> diphosphate(3-) + Farnesyl diphosphate  (intracellular)
   Genes: EC042_0459 or MetaCyc_GCV7_464_MONOMER

15. (2E,6E)-farnesyl-diphosphate:isopentenyl-diphosphate cistransferase (adding 8 isopentenyl units), EC 2.5.1.31
   Farnesyl diphosphate + 8 Isopentenyl diphosphate <=> 8 diphosphate(3-) + Undecaprenyl diphosphate  (intracellular)
   Genes: EC042_0172 or MetaCyc_GCV7_170_MONOMER

16. (2E,6E)-farnesyl-diphosphate:isopentenyl-diphosphate farnesyltranstransferase (adding 5 isopentenyl units), EC 2.5.1.90
   Farnesyl diphosphate + 5 Isopentenyl diphosphate <=> 5 diphosphate(3-) + all-trans-Octaprenyl diphosphate  (intracellular)
   Genes: EC042_3477 or MetaCyc_GCV7_3515_MONOMER

Genes: EC042_2465, EC042_3042, EC042_0458, MetaCyc_GCV7_463_MONOMER, EC042_0171, MetaCyc_GCV7_169_MONOMER, EC042_2941, MetaCyc_GCV7_2980_MONOMER, EC042_1265, MetaCyc_GCV7_1272_MONOMER, EC042_2940, MetaCyc_GCV7_2979_MONOMER, EC042_2719, MetaCyc_GCV7_2751_MONOMER, EC042_0031, MetaCyc_GCV7_31_MONOMER, EC042_3100, EC042_pAA004, MetaCyc_GCV7_4956_MONOMER, MetaCyc_GCV7_3138_MONOMER, EC042_0459, MetaCyc_GCV7_464_MONOMER, EC042_0172, MetaCyc_GCV7_170_MONOMER, EC042_3477, MetaCyc_GCV7_3515_MONOMER